EaedisUSNM41457 (maureencarey/paradigm): N-Glycan biosynthesis
Organism: an organism or community that the file does not name
3 reactions and 3 genes.
The model file names no subsystems; reactions are grouped by the subsystem or pathway that their identifiers have in BiGG, VMH, KEGG or MetaCyc, so a group may be only a fragment of its pathway.

reaction | equation | compartment | EC | gene rule | PMID
UDP-GlcNAc:dolichyl-phosphate N-acetylglucosaminephosphotransferase | Dolichol phosphate C15H27O4P + 2 H+ + UDP-N-acetyl-D-glucosamine => PP-Dol(-a1)GlcNAc + UMP | cytoplasm | - | EDEG_00834-t26_1-p1 | -
Dolichyl-phosphate beta-D-mannosyltransferase | Dolichol phosphate C15H27O4P + GDP-D-mannose => Dolichyl phosphate D mannose + GDP | cytoplasm | - | EDEG_01070-t26_1-p1 | -
Trans,trans,cis-geranylgeranyl diphosphate synthase | Farnesyl diphosphate + Isopentenyl diphosphate => Diphosphate + Trans,trans,cis-Geranylgeranyl diphosphate | cytoplasm | 2.5.1.- | EDEG_00372-t26_1-p1 | -

Genes: EDEG_00834-t26_1-p1, EDEG_01070-t26_1-p1, EDEG_00372-t26_1-p1